Path2Models BMID000000141121: Nitrotoluene degradation
Organism: Klebsiella variicola (strain At-22)
3 reactions and 4 genes.
The model assigns no subsystems; reactions are grouped by the KEGG pathway of their KEGG reaction, so a group may be only a fragment of its pathway. Arrows are two-way because the pipeline did not curate directions.

reaction | equation | compartment | EC | gene rule | PMID
MNXR17785_i: R08042 | H2O + 2-hydroxylamino-4,6-dinitrotoluene + 2 NAD(+) <-> 2 H(+) + 2 NADH(2-) + 2,4,6-trinitrotoluene | intracellular | 1.-.-.- | Kvar_2314 or Kvar_3140 or Kvar_3495 or Kvar_3822 | -
MNXR17762_i: R08017 | 2 H(+) + 2 NADH(2-) + 2,4,6-trinitrotoluene <-> 4-hydroxylamino-2,6-dinitrotoluene + H2O + 2 NAD(+) | intracellular | 1.-.-.- | Kvar_2314 or Kvar_3140 or Kvar_3495 or Kvar_3822 | -
MNXR8970_i: R08014 | 2 H(+) + 2,4,6-trinitrotoluene + 2 NADPH <-> 4-hydroxylamino-2,6-dinitrotoluene + H2O + 2 NADP(+) | intracellular | 1.-.-.-, 1.7.1.- | Kvar_2314 or Kvar_3140 or Kvar_3495 or Kvar_3822 | -

Genes: Kvar_2314, Kvar_3140, Kvar_3495, Kvar_3822